De Novo Triacylglycerol Biosynthesis TG(24:1(15Z)/20:1(11Z)/18:3(9Z,12Z,15Z)) (SMP0023927, PW024802)

Organism: Homo sapiens
Category: Metabolic

Description:
A triglyceride (TG, triacylglycerol, TAG, or triacylglyceride) is an ester derived from glycerol and three fatty acids. Triglycerides are the main constituents of body fat in humans and other animals, as well as vegetable fat. They are also present in the blood to enable the bidirectional transference of adipose fat and blood glucose from the liver, and are a major component of human skin oils. (Wikipedia) De novo biosynthesis of triglycerides is also known as the phosphatidic acid pathway, and it is mainly associated with the liver and adipose tissue. All membrane-localized enzymes are coloured dark green in the image. First, dihydroxyacetone phosphate (or glycerone phosphate) from glycolysis is used by the cytosolic enzyme glycerol-3-phosphate dehydrogenase [NAD(+)] to synthesize sn-glycerol 3-phosphate. Second, the mitochondrial outer membrane enzyme glycerol-3-phosphate acyltransferase esterifies an acyl-group to the sn-1 position of sn-glycerol 3-phosphate to form 1-acyl-sn-glycerol 3-phosphate (lysophosphatidic acid or LPA). The next three steps are localized to the endoplasmic reticulum membrane. The enzyme 1-acyl-sn-glycerol-3-phosphate acyltransferase converts LPA into phosphatidic acid (1,2-diacyl-sn-glycerol 3-phosphate) by esterifying an acyl-group to the sn-2 position of the glycerol backbone. Next, magnesium-dependent phosphatidate phosphatase catalyzes the conversion of phosphatidic acid into diacylglycerol. Last, the enzyme diacylglycerol O-acyltransferase synthesizes triacylglycerol from diacylglycerol and a fatty acyl-CoA.

Proteins:
Glycerol-3-phosphate acyltransferase 1, mitochondrial (GPAM, Q9HCL2); Glycerol-3-phosphate dehydrogenase [NAD(+)], cytoplasmic (GPD1, P21695); 1-acyl-sn-glycerol-3-phosphate acyltransferase alpha (AGPAT1, Q99943); Diacylglycerol O-acyltransferase 1 (DGAT1, O75907); Phosphatidate phosphatase LPIN1 (LPIN1, Q14693)

Metabolites:
Coenzyme A; DG(24:1(15Z)/20:1(11Z)/0:0); Dihydroxyacetone phosphate; Glycerol 3-phosphate; Gondoyl-CoA; Hydrogen Ion; LPA(24:1(15Z)/0:0); NAD; NADH; Nervonoyl-CoA; PA(24:1(15Z)/20:1(11Z)); Phosphate; TG(24:1(15Z)/20:1(11Z)/18:3(9Z,12Z,15Z)); Water; alpha-Linolenoyl-CoA

Reactions:
1. NADH + Dihydroxyacetone phosphate + Hydrogen Ion => NAD + Glycerol 3-phosphate; enzyme: Glycerol-3-phosphate dehydrogenase [NAD(+)], cytoplasmic (GPD1)
2. Nervonoyl-CoA + Glycerol 3-phosphate => Coenzyme A + LPA(24:1(15Z)/0:0); enzyme: Glycerol-3-phosphate acyltransferase 1, mitochondrial (GPAM)
3. Gondoyl-CoA + LPA(24:1(15Z)/0:0) => Coenzyme A + PA(24:1(15Z)/20:1(11Z)); enzyme: 1-acyl-sn-glycerol-3-phosphate acyltransferase alpha (AGPAT1)
4. Water + PA(24:1(15Z)/20:1(11Z)) => DG(24:1(15Z)/20:1(11Z)/0:0) + Phosphate; enzyme: Phosphatidate phosphatase LPIN1 (LPIN1)
5. DG(24:1(15Z)/20:1(11Z)/0:0) + alpha-Linolenoyl-CoA => Coenzyme A + TG(24:1(15Z)/20:1(11Z)/18:3(9Z,12Z,15Z)); enzyme: Diacylglycerol O-acyltransferase 1 (DGAT1)

Linked pathways:
Glycolysis via Dihydroxyacetone phosphate

References:
PMID 18238778, PMID 21873652, PMID 16214399, PMID 8944226, PMID 24549054, PMID 7772607, PMID 14702039, PMID 17974005